Organism: Homo sapiens

## Associated metabolites
DG(22:4(7Z,10Z,13Z,16Z)/20:1(11Z)/0:0); DG(22:4(7Z,10Z,13Z,16Z)/20:2(11Z,14Z)/0:0); DG(22:4(7Z,10Z,13Z,16Z)/20:3(5Z,8Z,11Z)/0:0); DG(22:4(7Z,10Z,13Z,16Z)/20:3(8Z,11Z,14Z)/0:0); DG(22:4(7Z,10Z,13Z,16Z)/20:4(5Z,8Z,11Z,14Z)/0:0); DG(22:4(7Z,10Z,13Z,16Z)/20:4(8Z,11Z,14Z,17Z)/0:0); DG(22:4(7Z,10Z,13Z,16Z)/20:5(5Z,8Z,11Z,14Z,17Z)/0:0); DG(22:4(7Z,10Z,13Z,16Z)/22:0/0:0); DG(22:4(7Z,10Z,13Z,16Z)/22:1(13Z)/0:0); DG(22:4(7Z,10Z,13Z,16Z)/22:2(13Z,16Z)/0:0); DG(22:4(7Z,10Z,13Z,16Z)/22:4(7Z,10Z,13Z,16Z)/0:0); DG(22:4(7Z,10Z,13Z,16Z)/22:5(4Z,7Z,10Z,13Z,16Z)/0:0); DG(22:4(7Z,10Z,13Z,16Z)/22:5(7Z,10Z,13Z,16Z,19Z)/0:0); DG(22:4(7Z,10Z,13Z,16Z)/22:6(4Z,7Z,10Z,13Z,16Z,19Z)/0:0); DG(22:4(7Z,10Z,13Z,16Z)/24:0/0:0); DG(22:4(7Z,10Z,13Z,16Z)/24:1(15Z)/0:0); DG(22:5(4Z,7Z,10Z,13Z,16Z)/14:0/0:0); DG(22:5(4Z,7Z,10Z,13Z,16Z)/14:1(9Z)/0:0); DG(22:5(4Z,7Z,10Z,13Z,16Z)/15:0/0:0); DG(22:5(4Z,7Z,10Z,13Z,16Z)/16:0/0:0); DG(22:5(4Z,7Z,10Z,13Z,16Z)/16:1(9Z)/0:0); DG(22:5(4Z,7Z,10Z,13Z,16Z)/18:0/0:0); DG(22:5(4Z,7Z,10Z,13Z,16Z)/18:1(11Z)/0:0); DG(22:5(4Z,7Z,10Z,13Z,16Z)/18:1(9Z)/0:0); DG(22:5(4Z,7Z,10Z,13Z,16Z)/18:2(9Z,12Z)/0:0); DG(22:5(4Z,7Z,10Z,13Z,16Z)/18:3(6Z,9Z,12Z)/0:0); DG(22:5(4Z,7Z,10Z,13Z,16Z)/18:3(9Z,12Z,15Z)/0:0); DG(22:5(4Z,7Z,10Z,13Z,16Z)/18:4(6Z,9Z,12Z,15Z)/0:0); DG(22:5(4Z,7Z,10Z,13Z,16Z)/20:0/0:0); DG(22:5(4Z,7Z,10Z,13Z,16Z)/20:1(11Z)/0:0); DG(22:5(4Z,7Z,10Z,13Z,16Z)/20:2(11Z,14Z)/0:0); DG(22:5(4Z,7Z,10Z,13Z,16Z)/20:3(5Z,8Z,11Z)/0:0); DG(22:5(4Z,7Z,10Z,13Z,16Z)/20:3(8Z,11Z,14Z)/0:0); DG(22:5(4Z,7Z,10Z,13Z,16Z)/20:4(5Z,8Z,11Z,14Z)/0:0); DG(22:5(4Z,7Z,10Z,13Z,16Z)/20:4(8Z,11Z,14Z,17Z)/0:0); DG(22:5(4Z,7Z,10Z,13Z,16Z)/20:5(5Z,8Z,11Z,14Z,17Z)/0:0); DG(22:5(4Z,7Z,10Z,13Z,16Z)/22:0/0:0); DG(22:5(4Z,7Z,10Z,13Z,16Z)/22:1(13Z)/0:0); DG(22:5(4Z,7Z,10Z,13Z,16Z)/22:2(13Z,16Z)/0:0); DG(22:5(4Z,7Z,10Z,13Z,16Z)/22:4(7Z,10Z,13Z,16Z)/0:0); DG(22:5(4Z,7Z,10Z,13Z,16Z)/22:5(4Z,7Z,10Z,13Z,16Z)/0:0); DG(22:5(4Z,7Z,10Z,13Z,16Z)/22:5(7Z,10Z,13Z,16Z,19Z)/0:0); DG(22:5(4Z,7Z,10Z,13Z,16Z)/22:6(4Z,7Z,10Z,13Z,16Z,19Z)/0:0); DG(22:5(4Z,7Z,10Z,13Z,16Z)/24:0/0:0); DG(22:5(4Z,7Z,10Z,13Z,16Z)/24:1(15Z)/0:0); DG(22:5(7Z,10Z,13Z,16Z,19Z)/14:0/0:0); DG(22:5(7Z,10Z,13Z,16Z,19Z)/14:1(9Z)/0:0); DG(22:5(7Z,10Z,13Z,16Z,19Z)/15:0/0:0); DG(22:5(7Z,10Z,13Z,16Z,19Z)/16:0/0:0); DG(22:5(7Z,10Z,13Z,16Z,19Z)/16:1(9Z)/0:0); DG(22:5(7Z,10Z,13Z,16Z,19Z)/18:0/0:0); DG(22:5(7Z,10Z,13Z,16Z,19Z)/18:1(11Z)/0:0); DG(22:5(7Z,10Z,13Z,16Z,19Z)/18:1(9Z)/0:0); DG(22:5(7Z,10Z,13Z,16Z,19Z)/18:2(9Z,12Z)/0:0); DG(22:5(7Z,10Z,13Z,16Z,19Z)/18:3(6Z,9Z,12Z)/0:0); DG(22:5(7Z,10Z,13Z,16Z,19Z)/18:3(9Z,12Z,15Z)/0:0); DG(22:5(7Z,10Z,13Z,16Z,19Z)/18:4(6Z,9Z,12Z,15Z)/0:0); DG(22:5(7Z,10Z,13Z,16Z,19Z)/20:0/0:0); DG(22:5(7Z,10Z,13Z,16Z,19Z)/20:1(11Z)/0:0); DG(22:5(7Z,10Z,13Z,16Z,19Z)/20:2(11Z,14Z)/0:0); DG(22:5(7Z,10Z,13Z,16Z,19Z)/20:3(5Z,8Z,11Z)/0:0); DG(22:5(7Z,10Z,13Z,16Z,19Z)/20:3(8Z,11Z,14Z)/0:0); DG(22:5(7Z,10Z,13Z,16Z,19Z)/20:4(5Z,8Z,11Z,14Z)/0:0); DG(22:5(7Z,10Z,13Z,16Z,19Z)/20:4(8Z,11Z,14Z,17Z)/0:0); DG(22:5(7Z,10Z,13Z,16Z,19Z)/20:5(5Z,8Z,11Z,14Z,17Z)/0:0); DG(22:5(7Z,10Z,13Z,16Z,19Z)/22:0/0:0); DG(22:5(7Z,10Z,13Z,16Z,19Z)/22:1(13Z)/0:0); DG(22:5(7Z,10Z,13Z,16Z,19Z)/22:2(13Z,16Z)/0:0); DG(22:5(7Z,10Z,13Z,16Z,19Z)/22:4(7Z,10Z,13Z,16Z)/0:0); DG(22:5(7Z,10Z,13Z,16Z,19Z)/22:5(4Z,7Z,10Z,13Z,16Z)/0:0); DG(22:5(7Z,10Z,13Z,16Z,19Z)/22:5(7Z,10Z,13Z,16Z,19Z)/0:0); DG(22:5(7Z,10Z,13Z,16Z,19Z)/22:6(4Z,7Z,10Z,13Z,16Z,19Z)/0:0); DG(22:5(7Z,10Z,13Z,16Z,19Z)/24:0/0:0); DG(22:5(7Z,10Z,13Z,16Z,19Z)/24:1(15Z)/0:0); DG(22:6(4Z,7Z,10Z,13Z,16Z,19Z)/14:0/0:0); DG(22:6(4Z,7Z,10Z,13Z,16Z,19Z)/14:1(9Z)/0:0); DG(22:6(4Z,7Z,10Z,13Z,16Z,19Z)/15:0/0:0); DG(22:6(4Z,7Z,10Z,13Z,16Z,19Z)/16:0/0:0); DG(22:6(4Z,7Z,10Z,13Z,16Z,19Z)/16:1(9Z)/0:0); DG(22:6(4Z,7Z,10Z,13Z,16Z,19Z)/18:0/0:0); DG(22:6(4Z,7Z,10Z,13Z,16Z,19Z)/18:1(11Z)/0:0); DG(22:6(4Z,7Z,10Z,13Z,16Z,19Z)/18:1(9Z)/0:0); DG(22:6(4Z,7Z,10Z,13Z,16Z,19Z)/18:2(9Z,12Z)/0:0); DG(22:6(4Z,7Z,10Z,13Z,16Z,19Z)/18:3(6Z,9Z,12Z)/0:0); DG(22:6(4Z,7Z,10Z,13Z,16Z,19Z)/18:3(9Z,12Z,15Z)/0:0); DG(22:6(4Z,7Z,10Z,13Z,16Z,19Z)/18:4(6Z,9Z,12Z,15Z)/0:0); DG(22:6(4Z,7Z,10Z,13Z,16Z,19Z)/20:0/0:0); DG(22:6(4Z,7Z,10Z,13Z,16Z,19Z)/20:1(11Z)/0:0); DG(22:6(4Z,7Z,10Z,13Z,16Z,19Z)/20:2(11Z,14Z)/0:0); DG(22:6(4Z,7Z,10Z,13Z,16Z,19Z)/20:3(5Z,8Z,11Z)/0:0); DG(22:6(4Z,7Z,10Z,13Z,16Z,19Z)/20:3(8Z,11Z,14Z)/0:0); DG(22:6(4Z,7Z,10Z,13Z,16Z,19Z)/20:4(5Z,8Z,11Z,14Z)/0:0); DG(22:6(4Z,7Z,10Z,13Z,16Z,19Z)/20:4(8Z,11Z,14Z,17Z)/0:0); DG(22:6(4Z,7Z,10Z,13Z,16Z,19Z)/20:5(5Z,8Z,11Z,14Z,17Z)/0:0); DG(22:6(4Z,7Z,10Z,13Z,16Z,19Z)/22:0/0:0); DG(22:6(4Z,7Z,10Z,13Z,16Z,19Z)/22:1(13Z)/0:0); DG(22:6(4Z,7Z,10Z,13Z,16Z,19Z)/22:2(13Z,16Z)/0:0); DG(22:6(4Z,7Z,10Z,13Z,16Z,19Z)/22:4(7Z,10Z,13Z,16Z)/0:0); DG(22:6(4Z,7Z,10Z,13Z,16Z,19Z)/22:5(4Z,7Z,10Z,13Z,16Z)/0:0); DG(22:6(4Z,7Z,10Z,13Z,16Z,19Z)/22:5(7Z,10Z,13Z,16Z,19Z)/0:0); DG(22:6(4Z,7Z,10Z,13Z,16Z,19Z)/22:6(4Z,7Z,10Z,13Z,16Z,19Z)/0:0); DG(22:6(4Z,7Z,10Z,13Z,16Z,19Z)/24:0/0:0); DG(22:6(4Z,7Z,10Z,13Z,16Z,19Z)/24:1(15Z)/0:0); DG(24:0/14:0/0:0); DG(24:0/14:1(9Z)/0:0); DG(24:0/15:0/0:0); DG(24:0/16:0/0:0); DG(24:0/16:1(9Z)/0:0); DG(24:0/18:0/0:0); DG(24:0/18:1(11Z)/0:0); DG(24:0/18:1(9Z)/0:0); DG(24:0/18:2(9Z,12Z)/0:0); DG(24:0/18:3(6Z,9Z,12Z)/0:0); DG(24:0/18:3(9Z,12Z,15Z)/0:0); DG(24:0/18:4(6Z,9Z,12Z,15Z)/0:0); DG(24:0/20:0/0:0); DG(24:0/20:1(11Z)/0:0); DG(24:0/20:2(11Z,14Z)/0:0); DG(24:0/20:3(5Z,8Z,11Z)/0:0); DG(24:0/20:3(8Z,11Z,14Z)/0:0); DG(24:0/20:4(5Z,8Z,11Z,14Z)/0:0); DG(24:0/20:4(8Z,11Z,14Z,17Z)/0:0); DG(24:0/20:5(5Z,8Z,11Z,14Z,17Z)/0:0); DG(24:0/22:0/0:0); DG(24:0/22:1(13Z)/0:0); DG(24:0/22:2(13Z,16Z)/0:0); DG(24:0/22:4(7Z,10Z,13Z,16Z)/0:0); DG(24:0/22:5(4Z,7Z,10Z,13Z,16Z)/0:0); DG(24:0/22:5(7Z,10Z,13Z,16Z,19Z)/0:0); DG(24:0/22:6(4Z,7Z,10Z,13Z,16Z,19Z)/0:0); DG(24:0/24:0/0:0); DG(24:0/24:1(15Z)/0:0); DG(24:1(15Z)/14:0/0:0); DG(24:1(15Z)/14:1(9Z)/0:0); DG(24:1(15Z)/15:0/0:0); DG(24:1(15Z)/16:0/0:0); DG(24:1(15Z)/16:1(9Z)/0:0); DG(24:1(15Z)/18:0/0:0); DG(24:1(15Z)/18:1(11Z)/0:0); DG(24:1(15Z)/18:1(9Z)/0:0); DG(24:1(15Z)/18:2(9Z,12Z)/0:0); DG(24:1(15Z)/18:3(6Z,9Z,12Z)/0:0); DG(24:1(15Z)/18:3(9Z,12Z,15Z)/0:0); DG(24:1(15Z)/18:4(6Z,9Z,12Z,15Z)/0:0); DG(24:1(15Z)/20:0/0:0); DG(24:1(15Z)/20:1(11Z)/0:0); DG(24:1(15Z)/20:2(11Z,14Z)/0:0); DG(24:1(15Z)/20:3(5Z,8Z,11Z)/0:0); DG(24:1(15Z)/20:3(8Z,11Z,14Z)/0:0); DG(24:1(15Z)/20:4(5Z,8Z,11Z,14Z)/0:0); DG(24:1(15Z)/20:4(8Z,11Z,14Z,17Z)/0:0); DG(24:1(15Z)/20:5(5Z,8Z,11Z,14Z,17Z)/0:0); DG(24:1(15Z)/22:0/0:0); DG(24:1(15Z)/22:1(13Z)/0:0); DG(24:1(15Z)/22:2(13Z,16Z)/0:0); DG(24:1(15Z)/22:4(7Z,10Z,13Z,16Z)/0:0); DG(24:1(15Z)/22:5(4Z,7Z,10Z,13Z,16Z)/0:0); DG(24:1(15Z)/22:5(7Z,10Z,13Z,16Z,19Z)/0:0); DG(24:1(15Z)/22:6(4Z,7Z,10Z,13Z,16Z,19Z)/0:0); DG(24:1(15Z)/24:0/0:0); DG(24:1(15Z)/24:1(15Z)/0:0); Calcium; DG(O-16:0/18:0/0:0) (PMID 12486725); PS(16:0/16:0); PS(18:0/18:1(9Z)); PS(18:0/20:0); PS(18:0/20:4(8Z,11Z,14Z,17Z)); PS(18:0/22:5(7Z,10Z,13Z,16Z,19Z)); PS(18:0/22:6(4Z,7Z,10Z,13Z,16Z,19Z)); DG(O-18:0/2:0/0:0); PS(14:0/14:0); PS(14:0/14:1(9Z)); PS(14:0/16:0); PS(14:0/16:1(9Z)); PS(14:0/18:0); PS(14:0/18:1(9Z)); PS(14:0/18:2(9Z,12Z)); PS(14:0/18:3(9Z,12Z,15Z)); PS(14:0/20:3(8Z,11Z,14Z)); PS(14:0/20:4(5Z,8Z,11Z,14Z)); PS(14:0/22:6(4Z,7Z,10Z,13Z,16Z,19Z)); PS(14:1(9Z)/14:0); PS(14:1(9Z)/14:1(9Z)); PS(14:1(9Z)/16:0); PS(14:1(9Z)/16:1(9Z)); PS(14:1(9Z)/18:0); PS(14:1(9Z)/18:1(9Z)); PS(14:1(9Z)/18:2(9Z,12Z)); PS(14:1(9Z)/18:3(9Z,12Z,15Z)); PS(14:1(9Z)/20:3(8Z,11Z,14Z)); PS(14:1(9Z)/20:4(5Z,8Z,11Z,14Z)); PS(14:1(9Z)/22:6(4Z,7Z,10Z,13Z,16Z,19Z)); PS(16:0/14:0); PS(16:0/14:1(9Z)); PS(16:0/16:1(9Z)); PS(16:0/18:0); PS(16:0/18:1(9Z)); PS(16:0/18:2(9Z,12Z)); PS(16:0/18:3(9Z,12Z,15Z)); PS(16:0/20:3(8Z,11Z,14Z)); PS(16:0/20:4(5Z,8Z,11Z,14Z)); PS(16:0/22:6(4Z,7Z,10Z,13Z,16Z,19Z)); PS(16:1(9Z)/14:0); PS(16:1(9Z)/14:1(9Z)); PS(16:1(9Z)/16:0); PS(16:1(9Z)/16:1(9Z)); PS(16:1(9Z)/18:0); PS(16:1(9Z)/18:1(9Z)); PS(16:1(9Z)/18:2(9Z,12Z)); PS(16:1(9Z)/18:3(9Z,12Z,15Z)); PS(16:1(9Z)/20:3(8Z,11Z,14Z)); PS(16:1(9Z)/20:4(5Z,8Z,11Z,14Z)); PS(16:1(9Z)/22:6(4Z,7Z,10Z,13Z,16Z,19Z)); PS(18:0/14:0); PS(18:0/14:1(9Z)); PS(18:0/16:0); PS(18:0/16:1(9Z)); PS(18:0/18:0); PS(18:0/18:2(9Z,12Z)); PS(18:0/18:3(9Z,12Z,15Z)); PS(18:0/20:3(8Z,11Z,14Z)); PS(18:0/20:4(5Z,8Z,11Z,14Z)); PS(18:1(9Z)/14:0); PS(18:1(9Z)/14:1(9Z)); PS(18:1(9Z)/16:0); PS(18:1(9Z)/16:1(9Z)); PS(18:1(9Z)/18:0); PS(18:1(9Z)/18:1(9Z)); PS(18:1(9Z)/18:2(9Z,12Z)); PS(18:1(9Z)/18:3(9Z,12Z,15Z)); PS(18:1(9Z)/20:3(8Z,11Z,14Z)); PS(18:1(9Z)/20:4(5Z,8Z,11Z,14Z)); PS(18:1(9Z)/22:6(4Z,7Z,10Z,13Z,16Z,19Z)); PS(18:2(9Z,12Z)/14:0); PS(18:2(9Z,12Z)/14:1(9Z)); PS(18:2(9Z,12Z)/16:0); PS(18:2(9Z,12Z)/16:1(9Z)); PS(18:2(9Z,12Z)/18:0); PS(18:2(9Z,12Z)/18:1(9Z)); PS(18:2(9Z,12Z)/18:2(9Z,12Z)); PS(18:2(9Z,12Z)/18:3(9Z,12Z,15Z)); PS(18:2(9Z,12Z)/20:3(8Z,11Z,14Z)); PS(18:2(9Z,12Z)/20:4(5Z,8Z,11Z,14Z)); PS(18:2(9Z,12Z)/22:6(4Z,7Z,10Z,13Z,16Z,19Z)); PS(18:3(9Z,12Z,15Z)/14:0); PS(18:3(9Z,12Z,15Z)/14:1(9Z)); PS(18:3(9Z,12Z,15Z)/16:0); PS(18:3(9Z,12Z,15Z)/16:1(9Z)); PS(18:3(9Z,12Z,15Z)/18:0); PS(18:3(9Z,12Z,15Z)/18:1(9Z)); PS(18:3(9Z,12Z,15Z)/18:2(9Z,12Z)); PS(18:3(9Z,12Z,15Z)/18:3(9Z,12Z,15Z)); PS(18:3(9Z,12Z,15Z)/20:3(8Z,11Z,14Z)); PS(18:3(9Z,12Z,15Z)/20:4(5Z,8Z,11Z,14Z)); PS(18:3(9Z,12Z,15Z)/22:6(4Z,7Z,10Z,13Z,16Z,19Z)); PS(20:3(8Z,11Z,14Z)/14:0); PS(20:3(8Z,11Z,14Z)/14:1(9Z)); PS(20:3(8Z,11Z,14Z)/16:0); PS(20:3(8Z,11Z,14Z)/16:1(9Z)); PS(20:3(8Z,11Z,14Z)/18:0); PS(20:3(8Z,11Z,14Z)/18:1(9Z)); PS(20:3(8Z,11Z,14Z)/18:2(9Z,12Z)); PS(20:3(8Z,11Z,14Z)/18:3(9Z,12Z,15Z)); PS(20:3(8Z,11Z,14Z)/20:3(8Z,11Z,14Z)); PS(20:3(8Z,11Z,14Z)/20:4(5Z,8Z,11Z,14Z)); PS(20:3(8Z,11Z,14Z)/22:6(4Z,7Z,10Z,13Z,16Z,19Z)); PS(20:4(5Z,8Z,11Z,14Z)/14:0); PS(20:4(5Z,8Z,11Z,14Z)/14:1(9Z)); PS(20:4(5Z,8Z,11Z,14Z)/16:0); PS(20:4(5Z,8Z,11Z,14Z)/16:1(9Z)); PS(20:4(5Z,8Z,11Z,14Z)/18:0); PS(20:4(5Z,8Z,11Z,14Z)/18:1(9Z)); PS(20:4(5Z,8Z,11Z,14Z)/18:2(9Z,12Z)); PS(20:4(5Z,8Z,11Z,14Z)/18:3(9Z,12Z,15Z)); PS(20:4(5Z,8Z,11Z,14Z)/20:3(8Z,11Z,14Z)); PS(20:4(5Z,8Z,11Z,14Z)/20:4(5Z,8Z,11Z,14Z)); PS(20:4(5Z,8Z,11Z,14Z)/22:6(4Z,7Z,10Z,13Z,16Z,19Z)); PS(22:6(4Z,7Z,10Z,13Z,16Z,19Z)/14:0); PS(22:6(4Z,7Z,10Z,13Z,16Z,19Z)/14:1(9Z)); PS(22:6(4Z,7Z,10Z,13Z,16Z,19Z)/16:0); PS(22:6(4Z,7Z,10Z,13Z,16Z,19Z)/16:1(9Z)); PS(22:6(4Z,7Z,10Z,13Z,16Z,19Z)/18:0); PS(22:6(4Z,7Z,10Z,13Z,16Z,19Z)/18:1(9Z)); PS(22:6(4Z,7Z,10Z,13Z,16Z,19Z)/18:2(9Z,12Z)); PS(22:6(4Z,7Z,10Z,13Z,16Z,19Z)/18:3(9Z,12Z,15Z)); PS(22:6(4Z,7Z,10Z,13Z,16Z,19Z)/20:3(8Z,11Z,14Z)); PS(22:6(4Z,7Z,10Z,13Z,16Z,19Z)/20:4(5Z,8Z,11Z,14Z)); PS(22:6(4Z,7Z,10Z,13Z,16Z,19Z)/22:6(4Z,7Z,10Z,13Z,16Z,19Z)); Phosphatidylserine (PMID 12269833, 14698304, 16114872, 17367165); alpha-Tocopherol (PMID 17139284, 17016423, 9430404, 11736999, 11850093); DG(14:0/0:0/14:0); DG(14:0/0:0/15:0); DG(14:0/0:0/16:0); DG(14:0/0:0/18:0); DG(14:0/0:0/20:0); DG(14:0/0:0/22:0); DG(14:0/0:0/24:0); DG(14:0/0:0/14:1n5); DG(14:0/0:0/16:1n7); DG(14:0/0:0/18:1n7); DG(14:0/0:0/18:1n9); DG(14:0/0:0/20:1n9); DG(14:0/0:0/20:3n9); DG(14:0/0:0/22:1n9); DG(14:0/0:0/24:1n9); DG(14:0/0:0/18:2n6); DG(14:0/0:0/18:3n6); DG(14:0/0:0/20:2n6); DG(14:0/0:0/20:3n6); DG(14:0/0:0/20:4n6); DG(14:0/0:0/22:2n6); DG(14:0/0:0/22:4n6); DG(14:0/0:0/22:5n6); DG(14:0/0:0/18:3n3); DG(14:0/0:0/18:4n3); DG(14:0/0:0/20:4n3); DG(14:0/0:0/20:5n3); DG(14:0/0:0/22:5n3); DG(14:0/0:0/22:6n3); DG(15:0/0:0/15:0); DG(15:0/0:0/16:0); DG(15:0/0:0/18:0); DG(15:0/0:0/20:0); DG(15:0/0:0/22:0); DG(15:0/0:0/24:0); DG(15:0/0:0/14:1n5); DG(15:0/0:0/16:1n7); DG(15:0/0:0/18:1n7); DG(15:0/0:0/18:1n9); DG(15:0/0:0/20:1n9); DG(15:0/0:0/20:3n9); DG(15:0/0:0/22:1n9); DG(15:0/0:0/24:1n9); DG(15:0/0:0/18:2n6); DG(15:0/0:0/18:3n6); DG(15:0/0:0/20:2n6); DG(15:0/0:0/20:3n6); DG(15:0/0:0/20:4n6); DG(15:0/0:0/22:2n6); DG(15:0/0:0/22:4n6); DG(15:0/0:0/22:5n6); DG(15:0/0:0/18:3n3); DG(15:0/0:0/18:4n3); DG(15:0/0:0/20:4n3); DG(15:0/0:0/20:5n3); DG(15:0/0:0/22:5n3); DG(15:0/0:0/22:6n3); DG(16:0/0:0/18:0); DG(16:0/0:0/20:0); DG(16:0/0:0/22:0); DG(16:0/0:0/24:0); DG(16:0/0:0/14:1n5); DG(16:0/0:0/16:1n7); DG(16:0/0:0/18:1n7); DG(16:0/0:0/18:1n9); DG(16:0/0:0/20:1n9); DG(16:0/0:0/20:3n9); DG(16:0/0:0/22:1n9); DG(16:0/0:0/24:1n9); DG(16:0/0:0/18:2n6); DG(16:0/0:0/18:3n6); DG(16:0/0:0/20:2n6); DG(16:0/0:0/20:3n6); DG(16:0/0:0/20:4n6); DG(16:0/0:0/22:2n6); DG(16:0/0:0/22:4n6); DG(16:0/0:0/22:5n6); DG(16:0/0:0/18:3n3); DG(16:0/0:0/18:4n3); DG(16:0/0:0/20:4n3); DG(16:0/0:0/20:5n3); DG(16:0/0:0/22:5n3); DG(16:0/0:0/22:6n3); DG(18:0/0:0/18:0); DG(18:0/0:0/20:0); DG(18:0/0:0/22:0); DG(18:0/0:0/24:0); DG(18:0/0:0/14:1n5); DG(18:0/0:0/16:1n7); DG(18:0/0:0/18:1n7); DG(18:0/0:0/18:1n9); DG(18:0/0:0/20:1n9); DG(18:0/0:0/20:3n9); DG(18:0/0:0/22:1n9); DG(18:0/0:0/24:1n9); DG(18:0/0:0/18:2n6); DG(18:0/0:0/18:3n6); DG(18:0/0:0/20:2n6); DG(18:0/0:0/20:3n6); DG(18:0/0:0/20:4n6); DG(18:0/0:0/22:2n6); DG(18:0/0:0/22:4n6); DG(18:0/0:0/22:5n6); DG(18:0/0:0/18:3n3); DG(18:0/0:0/18:4n3); DG(18:0/0:0/20:4n3); DG(18:0/0:0/20:5n3); DG(18:0/0:0/22:5n3); DG(18:0/0:0/22:6n3); DG(20:0/0:0/20:0); DG(20:0/0:0/22:0); DG(20:0/0:0/24:0); DG(20:0/0:0/14:1n5); DG(20:0/0:0/16:1n7); DG(20:0/0:0/18:1n7); DG(20:0/0:0/18:1n9); DG(20:0/0:0/20:1n9); DG(20:0/0:0/20:3n9); DG(20:0/0:0/22:1n9); DG(20:0/0:0/24:1n9); DG(20:0/0:0/18:2n6); DG(20:0/0:0/18:3n6); DG(20:0/0:0/20:2n6); DG(20:0/0:0/20:3n6); DG(20:0/0:0/20:4n6); DG(20:0/0:0/22:2n6); DG(20:0/0:0/22:4n6); DG(20:0/0:0/22:5n6); DG(20:0/0:0/18:3n3); DG(20:0/0:0/18:4n3); DG(20:0/0:0/20:4n3); DG(20:0/0:0/20:5n3); DG(20:0/0:0/22:5n3); DG(20:0/0:0/22:6n3); DG(22:0/0:0/22:0); DG(22:0/0:0/24:0); DG(22:0/0:0/14:1n5); DG(22:0/0:0/16:1n7); DG(22:0/0:0/18:1n7); DG(22:0/0:0/18:1n9); DG(22:0/0:0/20:1n9); DG(22:0/0:0/20:3n9); DG(22:0/0:0/22:1n9); DG(22:0/0:0/24:1n9); DG(22:0/0:0/18:2n6); DG(22:0/0:0/18:3n6); DG(22:0/0:0/20:2n6); DG(22:0/0:0/20:3n6); DG(22:0/0:0/20:4n6); DG(22:0/0:0/22:2n6); DG(22:0/0:0/22:4n6); DG(22:0/0:0/22:5n6); DG(22:0/0:0/18:3n3); DG(22:0/0:0/18:4n3); DG(22:0/0:0/20:4n3); DG(22:0/0:0/20:5n3); DG(22:0/0:0/22:5n3); DG(22:0/0:0/22:6n3); DG(24:0/0:0/24:0); DG(24:0/0:0/14:1n5); DG(24:0/0:0/16:1n7); DG(24:0/0:0/18:1n7); DG(24:0/0:0/18:1n9); DG(24:0/0:0/20:1n9); DG(24:0/0:0/20:3n9); DG(24:0/0:0/22:1n9); DG(24:0/0:0/24:1n9); DG(24:0/0:0/18:2n6); DG(24:0/0:0/18:3n6); DG(24:0/0:0/20:2n6); DG(24:0/0:0/20:3n6); DG(24:0/0:0/20:4n6); DG(24:0/0:0/22:2n6); DG(24:0/0:0/22:4n6); DG(24:0/0:0/22:5n6); DG(24:0/0:0/18:3n3); DG(24:0/0:0/18:4n3); DG(24:0/0:0/20:4n3); DG(24:0/0:0/20:5n3); DG(24:0/0:0/22:5n3); DG(24:0/0:0/22:6n3); DG(14:1n5/0:0/14:1n5); DG(14:1n5/0:0/16:1n7); DG(14:1n5/0:0/18:1n7); DG(14:1n5/0:0/18:1n9); DG(14:1n5/0:0/20:1n9); DG(14:1n5/0:0/20:3n9); DG(14:1n5/0:0/22:1n9); DG(14:1n5/0:0/24:1n9); DG(14:1n5/0:0/18:2n6); DG(14:1n5/0:0/18:3n6); DG(14:1n5/0:0/20:2n6); DG(14:1n5/0:0/20:3n6); DG(14:1n5/0:0/20:4n6); DG(14:1n5/0:0/22:2n6); DG(14:1n5/0:0/22:4n6); DG(14:1n5/0:0/22:5n6); DG(14:1n5/0:0/18:3n3); DG(14:1n5/0:0/18:4n3); DG(14:1n5/0:0/20:4n3); DG(14:1n5/0:0/20:5n3); DG(14:1n5/0:0/22:5n3); DG(14:1n5/0:0/22:6n3); DG(16:1n7/0:0/16:1n7); DG(16:1n7/0:0/18:1n7); DG(16:1n7/0:0/18:1n9); DG(16:1n7/0:0/20:1n9); DG(16:1n7/0:0/20:3n9); DG(16:1n7/0:0/22:1n9); DG(16:1n7/0:0/24:1n9); DG(16:1n7/0:0/18:2n6); DG(16:1n7/0:0/18:3n6); DG(16:1n7/0:0/20:2n6); DG(16:1n7/0:0/20:3n6); DG(16:1n7/0:0/20:4n6); DG(16:1n7/0:0/22:2n6); DG(16:1n7/0:0/22:4n6); DG(16:1n7/0:0/22:5n6); DG(16:1n7/0:0/18:3n3); DG(16:1n7/0:0/18:4n3); DG(16:1n7/0:0/20:4n3); DG(16:1n7/0:0/20:5n3); DG(16:1n7/0:0/22:5n3); DG(16:1n7/0:0/22:6n3); DG(18:1n7/0:0/18:1n7); DG(18:1n7/0:0/18:1n9); DG(18:1n7/0:0/20:1n9); DG(18:1n7/0:0/20:3n9); DG(18:1n7/0:0/22:1n9); DG(18:1n7/0:0/24:1n9); DG(18:1n7/0:0/18:2n6); DG(18:1n7/0:0/18:3n6); DG(18:1n7/0:0/20:2n6); DG(18:1n7/0:0/20:3n6); DG(18:1n7/0:0/20:4n6); DG(18:1n7/0:0/22:2n6); DG(18:1n7/0:0/22:4n6); DG(18:1n7/0:0/22:5n6); DG(18:1n7/0:0/18:3n3); DG(18:1n7/0:0/18:4n3); DG(18:1n7/0:0/20:4n3); DG(18:1n7/0:0/20:5n3); DG(18:1n7/0:0/22:5n3); DG(18:1n7/0:0/22:6n3); DG(18:1n9/0:0/18:1n9); DG(18:1n9/0:0/20:1n9); DG(18:1n9/0:0/20:3n9); DG(18:1n9/0:0/22:1n9); DG(18:1n9/0:0/24:1n9); DG(18:1n9/0:0/18:2n6); DG(18:1n9/0:0/18:3n6); DG(18:1n9/0:0/20:2n6); DG(18:1n9/0:0/20:3n6); DG(18:1n9/0:0/20:4n6); DG(18:1n9/0:0/22:2n6); DG(18:1n9/0:0/22:4n6); DG(18:1n9/0:0/22:5n6); DG(18:1n9/0:0/18:3n3); DG(18:1n9/0:0/18:4n3); DG(18:1n9/0:0/20:4n3); DG(18:1n9/0:0/20:5n3); DG(18:1n9/0:0/22:5n3); DG(18:1n9/0:0/22:6n3); DG(20:1n9/0:0/20:1n9); DG(20:1n9/0:0/20:3n9); DG(20:1n9/0:0/22:1n9); DG(20:1n9/0:0/24:1n9); DG(20:1n9/0:0/18:2n6); DG(20:1n9/0:0/18:3n6); DG(20:1n9/0:0/20:2n6); DG(20:1n9/0:0/20:3n6); DG(20:1n9/0:0/20:4n6); DG(20:1n9/0:0/22:2n6); DG(20:1n9/0:0/22:4n6); DG(20:1n9/0:0/22:5n6); DG(20:1n9/0:0/18:3n3); DG(20:1n9/0:0/18:4n3); DG(20:1n9/0:0/20:4n3); DG(20:1n9/0:0/20:5n3); DG(20:1n9/0:0/22:5n3); DG(20:1n9/0:0/22:6n3); DG(20:3n9/0:0/20:3n9); DG(20:3n9/0:0/22:1n9); DG(20:3n9/0:0/24:1n9); DG(20:3n9/0:0/18:2n6); DG(20:3n9/0:0/18:3n6); DG(20:3n9/0:0/20:2n6); DG(20:3n9/0:0/20:3n6); DG(20:3n9/0:0/20:4n6); DG(20:3n9/0:0/22:2n6); DG(20:3n9/0:0/22:4n6); DG(20:3n9/0:0/22:5n6); DG(20:3n9/0:0/18:3n3); DG(20:3n9/0:0/18:4n3); DG(20:3n9/0:0/20:4n3); DG(20:3n9/0:0/20:5n3); DG(20:3n9/0:0/22:5n3); DG(20:3n9/0:0/22:6n3); DG(22:1n9/0:0/22:1n9); DG(22:1n9/0:0/24:1n9); DG(22:1n9/0:0/18:2n6); DG(22:1n9/0:0/18:3n6); DG(22:1n9/0:0/20:2n6); DG(22:1n9/0:0/20:3n6); DG(22:1n9/0:0/20:4n6); DG(22:1n9/0:0/22:2n6); DG(22:1n9/0:0/22:4n6); DG(22:1n9/0:0/22:5n6); DG(22:1n9/0:0/18:3n3); DG(22:1n9/0:0/18:4n3); DG(22:1n9/0:0/20:4n3); DG(22:1n9/0:0/20:5n3); DG(22:1n9/0:0/22:5n3); DG(22:1n9/0:0/22:6n3); DG(24:1n9/0:0/24:1n9); DG(24:1n9/0:0/18:2n6); DG(24:1n9/0:0/18:3n6); DG(24:1n9/0:0/20:2n6); DG(24:1n9/0:0/20:3n6); DG(24:1n9/0:0/20:4n6); DG(24:1n9/0:0/22:2n6); DG(24:1n9/0:0/22:4n6); DG(24:1n9/0:0/22:5n6); DG(24:1n9/0:0/18:3n3); DG(24:1n9/0:0/18:4n3); DG(24:1n9/0:0/20:4n3); DG(24:1n9/0:0/20:5n3); DG(24:1n9/0:0/22:5n3); DG(24:1n9/0:0/22:6n3); DG(18:2n6/0:0/18:2n6); DG(18:2n6/0:0/18:3n6); DG(18:2n6/0:0/20:2n6); DG(18:2n6/0:0/20:3n6); DG(18:2n6/0:0/20:4n6); DG(18:2n6/0:0/22:2n6); DG(18:2n6/0:0/22:4n6); DG(18:2n6/0:0/22:5n6); DG(18:2n6/0:0/18:3n3); DG(18:2n6/0:0/18:4n3); DG(18:2n6/0:0/20:4n3); DG(18:2n6/0:0/20:5n3); DG(18:2n6/0:0/22:5n3); DG(18:2n6/0:0/22:6n3); DG(18:3n6/0:0/18:3n6); DG(18:3n6/0:0/20:2n6); DG(18:3n6/0:0/20:3n6); DG(18:3n6/0:0/20:4n6); DG(18:3n6/0:0/22:2n6); DG(18:3n6/0:0/22:4n6); DG(18:3n6/0:0/22:5n6); DG(18:3n6/0:0/18:3n3); DG(18:3n6/0:0/18:4n3); DG(18:3n6/0:0/20:4n3); DG(18:3n6/0:0/20:5n3); DG(18:3n6/0:0/22:5n3); DG(18:3n6/0:0/22:6n3); DG(20:2n6/0:0/20:2n6); DG(20:2n6/0:0/20:3n6); DG(20:2n6/0:0/20:4n6); DG(20:2n6/0:0/22:2n6); DG(20:2n6/0:0/22:4n6); DG(20:2n6/0:0/22:5n6); DG(20:2n6/0:0/18:3n3); DG(20:2n6/0:0/18:4n3); DG(20:2n6/0:0/20:4n3); DG(20:2n6/0:0/20:5n3); DG(20:2n6/0:0/22:5n3); DG(20:2n6/0:0/22:6n3); DG(20:3n6/0:0/20:3n6); DG(20:3n6/0:0/20:4n6); DG(20:3n6/0:0/22:2n6); DG(20:3n6/0:0/22:4n6); DG(20:3n6/0:0/22:5n6); DG(20:3n6/0:0/18:3n3); DG(20:3n6/0:0/18:4n3); DG(20:3n6/0:0/20:4n3); DG(20:3n6/0:0/20:5n3); DG(20:3n6/0:0/22:5n3); DG(20:3n6/0:0/22:6n3); DG(20:4n6/0:0/20:4n6); DG(20:4n6/0:0/22:2n6); DG(20:4n6/0:0/22:4n6); DG(20:4n6/0:0/22:5n6); DG(20:4n6/0:0/18:3n3); DG(20:4n6/0:0/18:4n3); DG(20:4n6/0:0/20:4n3); DG(20:4n6/0:0/20:5n3); DG(20:4n6/0:0/22:5n3); DG(20:4n6/0:0/22:6n3); DG(22:2n6/0:0/22:2n6); DG(22:2n6/0:0/22:4n6); DG(22:2n6/0:0/22:5n6); DG(22:2n6/0:0/18:3n3); DG(22:2n6/0:0/18:4n3); DG(22:2n6/0:0/20:4n3); DG(22:2n6/0:0/20:5n3); DG(22:2n6/0:0/22:5n3); DG(22:2n6/0:0/22:6n3); DG(22:4n6/0:0/22:4n6); DG(22:4n6/0:0/22:5n6); DG(22:4n6/0:0/18:3n3); DG(22:4n6/0:0/18:4n3); DG(22:4n6/0:0/20:4n3); DG(22:4n6/0:0/20:5n3); DG(22:4n6/0:0/22:5n3); DG(22:4n6/0:0/22:6n3); DG(22:5n6/0:0/22:5n6); DG(22:5n6/0:0/18:3n3); DG(22:5n6/0:0/18:4n3); DG(22:5n6/0:0/20:4n3); DG(22:5n6/0:0/20:5n3); DG(22:5n6/0:0/22:5n3); DG(22:5n6/0:0/22:6n3); DG(18:3n3/0:0/18:3n3); DG(18:3n3/0:0/18:4n3); DG(18:3n3/0:0/20:4n3); DG(18:3n3/0:0/20:5n3); DG(18:3n3/0:0/22:5n3); DG(18:3n3/0:0/22:6n3); DG(18:4n3/0:0/18:4n3); DG(18:4n3/0:0/20:4n3); DG(18:4n3/0:0/20:5n3); DG(18:4n3/0:0/22:5n3); DG(18:4n3/0:0/22:6n3); DG(20:4n3/0:0/20:4n3); DG(20:4n3/0:0/20:5n3); DG(20:4n3/0:0/22:5n3); DG(20:4n3/0:0/22:6n3); DG(20:5n3/0:0/20:5n3); DG(20:5n3/0:0/22:5n3); DG(20:5n3/0:0/22:6n3); DG(22:5n3/0:0/22:5n3); DG(22:5n3/0:0/22:6n3); DG(22:6n3/0:0/22:6n3); Adenosine triphosphate; ADP; Diacylglycerol

## Gene Ontology
Function: cation binding; protein kinase c activity; protein serine/threonine kinase activity; protein kinase activity; atp binding; adenyl ribonucleotide binding; purine nucleoside binding; ion binding; metal ion binding; binding; catalytic activity; transition metal ion binding; zinc ion binding; transferase activity; adenyl nucleotide binding; nucleoside binding; kinase activity; transferase activity, transferring phosphorus-containing groups
Process: protein amino acid phosphorylation; metabolic process; cellular metabolic process; phosphorylation; signaling pathway; signaling; intracellular signaling pathway; phosphorus metabolic process; phosphate metabolic process

## References
PMID 15489334, PMID 19608861, PMID 18669648, PMID 19690332, PMID 18691976, PMID 17081983, PMID 18088087, PMID 19413330, PMID 16964243, PMID 18083107, PMID 16625196, PMID 12665801, PMID 17344846, PMID 17192257, PMID 2336401, PMID 1714454, PMID 12893243, PMID 15247289, PMID 15504744, PMID 17893151, PMID 11181995

Protein: Protein kinase C alpha type (gene PRKCA, UniProt P17252, HMDBP01180, locus 17q22-q23.2); also called PKC-A, PKC-alpha, SubName: Protein kinase C, alpha (part 2 of 2)